Cardiolipin Biosynthesis CL(i-13:0/14:0/a-17:0/19:0) (SMP0231470, PW233213)

Organism: Homo sapiens
Category: Metabolite Pathway / Metabolic

Description
Cardiolipin (CL) is an important component of the inner mitochondrial membrane where it constitutes about 20% of the total lipid composition. It is essential for the optimal function of numerous enzymes that are involved in mitochondrial energy metabolism (Wikipedia). Cardiolipin biosynthesis occurs mainly in the mitochondria, but there also exists an alternative synthesis route for CDP-diacylglycerol that takes place in the endoplasmic reticulum. This second route may supplement this pathway. All membrane-localized enzymes are coloured dark green in the image. First, dihydroxyacetone phosphate (or glycerone phosphate) from glycolysis is used by the cytosolic enzyme glycerol-3-phosphate dehydrogenase [NAD(+)] to synthesize sn-glycerol 3-phosphate. Second, the mitochondrial outer membrane enzyme glycerol-3-phosphate acyltransferase esterifies an acyl-group to the sn-1 position of sn-glycerol 3-phosphate to form 1-acyl-sn-glycerol 3-phosphate (lysophosphatidic acid or LPA). Third, the enzyme 1-acyl-sn-glycerol-3-phosphate acyltransferase converts LPA into phosphatidic acid (PA or 1,2-diacyl-sn-glycerol 3-phosphate) by esterifying an acyl-group to the sn-2 position of the glycerol backbone. PA is then transferred to the inner mitochondrial membrane to continue cardiolipin synthesis. Fourth, magnesium-dependent phosphatidate cytidylyltransferase catalyzes the conversion of PA into CDP-diacylglycerol. Fifth, CDP-diacylglycerol--glycerol-3-phosphate 3-phosphatidyltransferase synthesizes phosphatidylglycerophosphate (PGP). Sixth, phosphatidylglycerophosphatase and protein-tyrosine phosphatase dephosphorylates PGP to form phosphatidylglycerol (PG). Last, cardiolipin synthase catalyzes the synthesis of cardiolipin by transferring a phosphatidyl group from a second CDP-diacylglycerol to PG. It requires a divalent metal cation cofactor.

Reactions among these elements
1. Dihydroxyacetone phosphate + NADH => Glycerol 3-phosphate + NAD; enzyme: Glycerol-3-phosphate dehydrogenase [NAD(+)], cytoplasmic (GPD1)
2. Isotridecanoyl-CoA + Glycerol 3-phosphate => Coenzyme A + LysoPA(i-13:0/0:0); enzyme: Glycerol-3-phosphate acyltransferase (GPAM)

Proteins
Glycerol-3-phosphate dehydrogenase [NAD(+)], cytoplasmic (GPD1, P21695); 1-Acyl-sn-glycerol-3-phosphate acyltransferase epsilon (AGPAT5, Q9NUQ2); Phosphatidate cytidylyltransferase 2 (CDS2, O95674); CDP-diacylglycerol--glycerol-3-phosphate 3-phosphatidyltransferase, mitochondrial (PGS1, Q32NB8); Phosphatidylglycerophosphatase and protein-tyrosine phosphatase 1 (PTPMT1, Q8WUK0); Cardiolipin synthase (CRLS1, Q9UJA2); Glycerol-3-phosphate acyltransferase

Genes in the diagram
GPAM

Metabolites
Coenzyme A; Cytidine monophosphate; Cytidine triphosphate; Dihydroxyacetone phosphate; Glycerol 3-phosphate; Hydrogen Ion; Isotridecanoyl-CoA; LysoPA(i-13:0/0:0); NAD; NADH; PG(16:0/16:0); Phosphate; Pyrophosphate; Tetradecanoyl-CoA ; Water

References
PMID 16678169, PMID 21173190, PMID 22409430, PMID 18238778, PMID 24549054, PMID 7772607, PMID 14702039, PMID 17974005